Genome-scale metabolic model of Lipomyces starkeyi (LabFisUFV/lista-GEM): Biosynthesis of amino acids
Organism: an organism or community that the file does not name
135 reactions and 105 genes.

- D-erythrose 4-phosphate + H2O + phosphoenolpyruvate → 7-phospho-2-dehydro-3-deoxy-D-arabino-heptonic acid + phosphate in the mitochondrion. 2-deoxy-D-arabino-heptulosonate 7-phosphate synthetase (EC 2.5.1.54), encoded by ODQ72126.1 or ODQ75752.1 or ODQ72126.1 or ODQ75752.1. Included by getModelFromHomology
- H2O + oxaloacetate + propionyl-CoA → 2-methylcitrate + CoA + H+ in the mitochondrion. 2-methylcitrate synthase (EC 2.3.3.1), encoded by ODQ74140.1 or ODQ76391.1. Included by getModelFromHomology
- (2S)-2-isopropyl-3-oxosuccinate + H+ → 4-methyl-2-oxopentanoate + CO2 in the mitochondrion. 2-oxo-4-methyl-3-carboxypentanoate decarboxylation (EC 2.6.1.42), encoded by ODQ72828.1 or ODQ75243.1. Included by getModelFromHomology
- 2-oxoglutarate + L-leucine ⇌ 4-methyl-2-oxopentanoate + L-glutamate in the mitochondrion. leucine transaminase (EC 2.6.1.42), encoded by ODQ72828.1 or ODQ75243.1. Included by getModelFromHomology
- 2-acetamido-5-oxopentanoate + L-glutamate → 2-oxoglutarate + N(2)-acetyl-L-ornithine in the mitochondrion. acteylornithine transaminase (EC 2.6.1.11), encoded by ODQ75857.1. Included by getModelFromHomology
- 2-oxoglutarate + L-isoleucine ⇌ (S)-3-methyl-2-oxopentanoate + L-glutamate in the mitochondrion. isoleucine transaminase (EC 2.6.1.42), encoded by ODQ72828.1 or ODQ75243.1. Included by getModelFromHomology
- L-glutamate + oxaloacetate → 2-oxoglutarate + L-aspartate in the mitochondrion. aspartate transaminase (EC 2.6.1.1), encoded by ODQ71164.1 or ODQ72051.1. Included by getModelFromHomology
- 2-oxoglutarate + L-alanine ⇌ L-glutamate + pyruvate in the mitochondrion. L-alanine transaminase (EC 2.6.1.2), encoded by ODQ72596.1. Included by getModelFromHomology
- acetyl-CoA + L-glutamate → CoA + H+ + N-acetyl-L-glutamate in the mitochondrion. N-acteylglutamate synthase (EC 2.3.1.1, 2.3.1.35), encoded by ODQ73102.1. Included by getModelFromHomology
- ATP + N-acetyl-L-glutamate → ADP + N-acetyl-L-gamma-glutamyl phosphate in the mitochondrion. acetylglutamate kinase (EC 1.2.1.38, 2.7.2.8), encoded by ODQ69693.1. Included by getModelFromHomology
- H+ + N-acetyl-L-gamma-glutamyl phosphate + NADPH → 2-acetamido-5-oxopentanoate + NADP(+) + phosphate in the mitochondrion. N-acetyl-g-glutamyl-phosphate reductase (EC 1.2.1.38, 2.7.2.8), encoded by ODQ69693.1. Included by getModelFromHomology
- isocitrate + NADP(+) → 2-oxoglutarate + CO2 + NADPH in the mitochondrion. isocitrate dehydrogenase (EC 1.1.1.42), encoded by ODQ71238.1. Included by getModelFromHomology
- 2-oxoglutarate + erythro-4-hydroxy-L-glutamic acid → 4-hydroxy-2-oxoglutarate + L-glutamate in the mitochondrion. L-erythro-4-hydroxyglutamate:2-oxoglutarate aminotransferase (EC 2.6.1.1), encoded by ODQ71164.1 or ODQ72051.1. Included by getModelFromHomology
- L-glutamate + N(2)-acetyl-L-ornithine → N-acetyl-L-glutamate + ornithine in the mitochondrion. ornithine transacetylase (EC 2.3.1.1, 2.3.1.35), encoded by ODQ73102.1. Included by getModelFromHomology
- 2-oxoglutarate + L-valine ⇌ 3-methyl-2-oxobutanoate + L-glutamate in the mitochondrion. valine transaminase, mitochondiral (EC 2.6.1.42), encoded by ODQ72828.1 or ODQ75243.1. Included by getModelFromHomology
- 3-methyl-2-oxobutanoate + acetyl-CoA + H2O → 2-isopropylmalate + CoA + H+ in the mitochondrion. 2-isopropylmalate synthase (EC 2.3.3.13), encoded by ODQ71171.1. Included by getModelFromHomology
- 2-oxoglutarate + acetyl-CoA + H2O → CoA + H+ + homocitrate in the mitochondrion. homocitrate synthase (EC 2.3.3.14), encoded by ODQ74531.1. Included by getModelFromHomology
- homocitrate ⇌ but-1-ene-1,2,4-tricarboxylic acid + H2O in the mitochondrion. 2-methylcitrate dehydratase (EC 4.2.1.36), encoded by ODQ72629.1. Included by getModelFromHomology
- but-1-ene-1,2,4-tricarboxylic acid + H2O ⇌ homoisocitrate in the mitochondrion. homoacontinate hydratase (EC 4.2.1.36), encoded by ODQ71902.1 or ODQ72528.1 or ODQ72629.1 or ODQ71902.1 or ODQ72528.1. Included by getModelFromHomology
- homoisocitrate + NAD → 2-oxoadipic acid + CO2 + H+ + NADH in the mitochondrion. homoisocitrate dehydrogenase (EC 1.1.1.87), encoded by ODQ68909.1 or ODQ71761.1 or ODQ71778.1. Included by getModelFromHomology
- 2-oxobutanoate + H+ + pyruvate → (S)-2-acetyl-2-hydroxybutanoate + CO2 in the mitochondrion. 2-aceto-2-hydroxybutanoate synthase (EC 2.2.1.6), encoded by (ODQ72120.1 and ODQ76162.1) or ODQ76162.1. Included by getModelFromHomology
- (S)-2-acetyl-2-hydroxybutanoate + H+ + NADPH → (2R,3R)-2,3-dihydroxy-3-methylpentanoate + NADP(+) in the mitochondrion. ketol-acid reductoisomerase (2-aceto-2-hydroxybutanoate) (EC 1.1.1.86), encoded by ODQ74361.1. Included by getModelFromHomology
- (2R,3R)-2,3-dihydroxy-3-methylpentanoate → (S)-3-methyl-2-oxopentanoate + H2O in the mitochondrion. dihydroxy-acid dehydratase (2,3-dihydroxy-3-methylpentanoate) (EC 4.2.1.9), encoded by ODQ69780.1 or ODQ69780.1. Included by getModelFromHomology
- H+ + 2 pyruvate → 2-acetyllactic acid + CO2 in the mitochondrion. acetolactate synthase (EC 2.2.1.6), encoded by (ODQ72120.1 and ODQ76162.1) or ODQ76162.1. Included by getModelFromHomology
- 2-acetyllactic acid + H+ + NADPH → (R)-2,3-dihydroxy-3-methylbutanoate + NADP(+) in the mitochondrion. acetohydroxy acid isomeroreductase (EC 1.1.1.86), encoded by ODQ74361.1. Included by getModelFromHomology
- (R)-2,3-dihydroxy-3-methylbutanoate → 3-methyl-2-oxobutanoate + H2O in the mitochondrion. dihydroxy-acid dehydratase (2,3-dihydroxy-3-methylbutanoate) (EC 4.2.1.9), encoded by ODQ69780.1 or ODQ69780.1. Included by getModelFromHomology
- (2R,3S)-3-isopropylmalate ⇌ 2-isopropylmaleic acid + H2O in the cytoplasm. 3-isopropylmalate dehydratase (EC 4.2.1.33), encoded by ODQ71108.1. Included by getModelFromHomology
- 2-isopropylmaleic acid + H2O ⇌ 2-isopropylmalate in the cytoplasm. 2-isopropylmalate hydratase (EC 4.2.1.33), encoded by ODQ71108.1. Included by getModelFromHomology
- (2R,3S)-3-isopropylmalate + NAD → (2S)-2-isopropyl-3-oxosuccinate + H+ + NADH in the cytoplasm. 3-isopropylmalate dehydrogenase (EC 1.1.1.85), encoded by ODQ68909.1 or ODQ74100.1. Included by getModelFromHomology
- (2S)-2-isopropyl-3-oxosuccinate + H+ → 4-methyl-2-oxopentanoate + CO2 in the cytoplasm. 2-oxo-4-methyl-3-carboxypentanoate decarboxylation (EC 2.6.1.42), encoded by ODQ72828.1 or ODQ75243.1. Included by getModelFromHomology
- 2-oxoglutarate + L-leucine ⇌ 4-methyl-2-oxopentanoate + L-glutamate in the cytoplasm. leucine transaminase (EC 2.6.1.42), encoded by ODQ72828.1 or ODQ75243.1. Included by getModelFromHomology
- 2-oxoadipic acid + L-glutamate ⇌ 2-oxoglutarate + L-2-aminoadipate in the cytoplasm. 2-aminoadipate transaminase (EC 2.6.1.39, 2.6.1.57, 2.6.1.7), encoded by ODQ72953.1. Included by getModelFromHomology
- 2-oxoglutarate + L-aspartate ⇌ L-glutamate + oxaloacetate in the cytoplasm. aspartate transaminase (EC 2.6.1.1), encoded by ODQ71164.1 or ODQ72051.1. Included by getModelFromHomology
- ATP + L-glutamate → ADP + L-gamma-glutamyl phosphate in the cytoplasm. glutamate 5-kinase (EC 2.7.2.11), encoded by ODQ73694.1. Included by getModelFromHomology
- H+ + L-gamma-glutamyl phosphate + NADPH → L-glutamic 5-semialdehyde + NADP(+) + phosphate in the cytoplasm. glutamate-5-semialdehyde dehydrogenase (EC 1.2.1.41), encoded by ODQ75834.1. Included by getModelFromHomology
- isocitrate + NADP(+) → 2-oxoglutarate + CO2 + NADPH in the cytoplasm. isocitrate dehydrogenase (NADP) (EC 1.1.1.42), encoded by ODQ71238.1. Included by getModelFromHomology
- 2-oxoglutarate + H+ + L-glutamine + NADH → 2 L-glutamate + NAD in the cytoplasm. glutamate synthase (NADH2) (EC 1.4.1.14), encoded by ODQ72409.1. Included by getModelFromHomology
- ammonium + ATP + L-glutamate → ADP + H+ + L-glutamine + phosphate in the cytoplasm. glutamine synthetase (EC 6.3.1.2), encoded by ODQ74363.1. Included by getModelFromHomology
- chorismate + L-glutamine → anthranilate + H+ + L-glutamate + pyruvate in the cytoplasm. anthranilate synthase (EC 4.1.3.27), encoded by (ODQ72190.1 and ODQ75118.1) or ODQ75129.1. Included by getModelFromHomology
- anthranilate + PRPP → diphosphate + N-(5-phospho-beta-D-ribosyl)anthranilate in the cytoplasm. anthranilate phosphoribosyltransferase (EC 2.4.2.18), encoded by ODQ71165.1. Included by getModelFromHomology
- N-(5-phospho-beta-D-ribosyl)anthranilate → 1-(2-carboxyphenylamino)-1-deoxy-D-ribulose 5-phosphate in the cytoplasm. phosphoribosylanthranilate isomerase (EC 5.3.1.24), encoded by ODQ75118.1 or ODQ75129.1. Included by getModelFromHomology
- 1-(2-carboxyphenylamino)-1-deoxy-D-ribulose 5-phosphate + H+ → 1-C-(indol-3-yl)glycerol 3-phosphate + CO2 + H2O in the cytoplasm. indole-3-glycerol-phosphate synthase (EC 4.1.1.48, 4.1.3.27), encoded by ODQ75118.1 or ODQ75129.1. Included by getModelFromHomology
- 1-C-(indol-3-yl)glycerol 3-phosphate + L-serine → glyceraldehyde 3-phosphate + H2O + L-tryptophan in the cytoplasm. tryptophan synthase (indoleglycerol phosphate) (EC 4.2.1.20), encoded by ODQ71279.1 or ODQ71279.1. Included by getModelFromHomology
- D-fructose 1,6-bisphosphate ⇌ dihydroxyacetone phosphate + glyceraldehyde 3-phosphate in the cytoplasm. fructose-bisphosphate aldolase (EC 4.1.2.13), encoded by ODQ72705.1. Included by getModelFromHomology
- D-fructose 1-phosphate ⇌ D-glyceraldehyde + dihydroxyacetone phosphate in the cytoplasm. D-fructose 1-phosphate D-glyceraldehyde-3-phosphate-lyase (EC 4.1.2.13), encoded by ODQ72705.1. Included by getModelFromHomology
- sedoheptulose 1,7-bisphosphate ⇌ D-erythrose 4-phosphate + dihydroxyacetone phosphate in the cytoplasm. sedoheptulose 1,7-bisphosphate D-glyceraldehyde-3-phosphate-lyase (EC 4.1.2.13), encoded by ODQ72705.1. Included by getModelFromHomology
- D-erythrose 4-phosphate + H2O + phosphoenolpyruvate → 7-phospho-2-dehydro-3-deoxy-D-arabino-heptonic acid + phosphate in the cytoplasm. 3-deoxy-D-arabino-heptulosonate 7-phosphate synthetase (EC 2.5.1.54), encoded by ODQ72126.1 or ODQ75752.1 or ODQ72126.1 or ODQ75752.1. Included by getModelFromHomology
- 7-phospho-2-dehydro-3-deoxy-D-arabino-heptonic acid → 3-dehydroquinate + phosphate in the cytoplasm. 3-dehydroquinate synthase (EC 1.1.1.25, 2.5.1.19, 2.7.1.71, 4.2.1.10, 4.2.3.4), encoded by ODQ75844.1. Included by getModelFromHomology
- 3-dehydroquinate → 3-dehydroshikimate + H2O in the cytoplasm. 3-dehydroquinate dehydratase (EC 1.1.1.25, 2.5.1.19, 2.7.1.71, 4.2.1.10, 4.2.3.4), encoded by ODQ75844.1. Included by getModelFromHomology
- 3-dehydroshikimate + H+ + NADPH → NADP(+) + shikimate in the cytoplasm. shikimate dehydrogenase (EC 1.1.1.25, 2.5.1.19, 2.7.1.71, 4.2.1.10, 4.2.3.4), encoded by ODQ75844.1. Included by getModelFromHomology
- ATP + shikimate → 3-phosphoshikimic acid + ADP + H+ in the cytoplasm. shikimate kinase (EC 1.1.1.25, 2.5.1.19, 2.7.1.71, 4.2.1.10, 4.2.3.4), encoded by ODQ75844.1. Included by getModelFromHomology
- 3-phosphoshikimic acid + phosphoenolpyruvate → 5-O-(1-carboxyvinyl)-3-phosphoshikimic acid + phosphate in the cytoplasm. 3-phosphoshikimate 1-carboxyvinyltransferase (EC 1.1.1.25, 2.5.1.19, 2.7.1.71, 4.2.1.10, 4.2.3.4), encoded by ODQ75844.1. Included by getModelFromHomology
- 5-O-(1-carboxyvinyl)-3-phosphoshikimic acid → chorismate + phosphate in the cytoplasm. chorismate synthase (EC 4.2.3.5), encoded by ODQ72579.1. Included by getModelFromHomology
- chorismate → prephenate in the cytoplasm. chorismate mutase (EC 5.4.99.5), encoded by ODQ76639.1. Included by getModelFromHomology
- H+ + prephenate → CO2 + H2O + keto-phenylpyruvate in the cytoplasm. prephenate dehydratase (EC 4.2.1.51), encoded by ODQ72774.1. Included by getModelFromHomology
- 2-oxoglutarate + L-phenylalanine ⇌ keto-phenylpyruvate + L-glutamate in the cytoplasm. phenylalanine transaminase (EC 2.6.1.39, 2.6.1.57), encoded by ODQ70471.1 or ODQ70511.1. Included by getModelFromHomology
- 3-(imidazol-4-yl)-2-oxopropyl dihydrogen phosphate + L-glutamate → 2-oxoglutarate + L-histidinol phosphate in the cytoplasm. histidinol-phosphate transaminase (EC 2.6.1.9), encoded by ODQ76348.1. Included by getModelFromHomology
- 2-oxoglutarate + L-isoleucine ⇌ (S)-3-methyl-2-oxopentanoate + L-glutamate in the cytoplasm. isoleucine transaminase (EC 2.6.1.42), encoded by ODQ72828.1 or ODQ75243.1. Included by getModelFromHomology
- 3-phospho-hydroxypyruvate + L-glutamate → 2-oxoglutarate + 3-phospho-serine in the cytoplasm. phosphoserine transaminase (EC 2.6.1.52), encoded by ODQ72647.1. Included by getModelFromHomology
- 2-oxoglutarate + erythro-4-hydroxy-L-glutamic acid → 4-hydroxy-2-oxoglutarate + L-glutamate in the cytoplasm. L-erythro-4-hydroxyglutamate:2-oxoglutarate aminotransferase (EC 2.6.1.1), encoded by ODQ71164.1 or ODQ72051.1. Included by getModelFromHomology
- H+ + L-allysine + L-glutamate + NADPH → H2O + L-saccharopine + NADP(+) in the cytoplasm. saccharopine dehydrogenase (NADP, L-glutamate forming) (EC 1.5.1.10), encoded by ODQ73895.1 or ODQ74455.1 or ODQ76371.1. Included by getModelFromHomology
- H2O + L-saccharopine + NAD → 2-oxoglutarate + H+ + L-lysine + NADH in the cytoplasm. saccharopine dehydrogenase (NAD, L-lysine forming) (EC 1.5.1.7), encoded by ODQ71335.1. Included by getModelFromHomology
- 2-oxoglutarate + L-tryptophan → indole-3-pyruvate + L-glutamate in the cytoplasm. tryptophan transaminase (EC 2.6.1.39, 2.6.1.57), encoded by ODQ70471.1 or ODQ70511.1. Included by getModelFromHomology
- 3-(4-hydroxyphenyl)pyruvate + L-glutamate ⇌ 2-oxoglutarate + L-tyrosine in the cytoplasm. tyrosine transaminase (EC 2.6.1.39, 2.6.1.57), encoded by ODQ70471.1 or ODQ70511.1. Included by getModelFromHomology
- 2-oxoglutarate + L-valine ⇌ 3-methyl-2-oxobutanoate + L-glutamate in the cytoplasm. valine transaminase (EC 2.6.1.42), encoded by ODQ72828.1 or ODQ75243.1. Included by getModelFromHomology
- 3-methyl-2-oxobutanoate + acetyl-CoA + H2O → 2-isopropylmalate + CoA + H+ in the cytoplasm. 2-isopropylmalate synthase (EC 2.3.3.13), encoded by ODQ71171.1. Included by getModelFromHomology
- 3-phospho-serine + H2O → L-serine + phosphate in the cytoplasm. phosphoserine phosphatase (L-serine) (EC 3.1.3.3), encoded by ODQ70510.1 or ODQ72644.1. Included by getModelFromHomology
- L-homocysteine + L-serine → H2O + L-cystathionine in the cytoplasm. cystathionine beta-synthase (EC 4.2.1.22), encoded by ODQ72517.1. Included by getModelFromHomology
- H2O + L-cystathionine → ammonium + L-homocysteine + pyruvate in the cytoplasm. cystathionine b-lyase (EC 4.4.1.8), encoded by ODQ69215.1 or ODQ70612.1 or ODQ72613.1. Included by getModelFromHomology
- 5-methyltetrahydropteroyltri-L-glutamic acid + L-homocysteine → L-methionine + tetrahydropteroyltri-L-glutamic acid in the cytoplasm. 5-methyltetrahydropteroyltriglutamate-homocysteine S-methyltransferase (EC 2.1.1.14), encoded by ODQ72541.1. Included by getModelFromHomology
- ATP + H2O + L-methionine → diphosphate + phosphate + S-adenosyl-L-methionine in the cytoplasm. methionine adenosyltransferase (EC 2.5.1.6), encoded by ODQ71676.1. Included by getModelFromHomology
- 5-methyltetrahydrofolate + L-homocysteine → H+ + L-methionine + THF in the cytoplasm. methionine synthase (EC 2.1.1.14), encoded by ODQ72541.1. Included by getModelFromHomology
- L-serine + THF ⇌ 5,10-methylenetetrahydrofolate + H2O + L-glycine in the cytoplasm. glycine hydroxymethyltransferase (EC 2.1.2.1), encoded by ODQ74139.1. Included by getModelFromHomology
- ATP + bicarbonate + pyruvate → ADP + H+ + oxaloacetate + phosphate in the cytoplasm. pyruvate carboxylase (EC 6.4.1.1), encoded by ODQ71719.1 or ODQ71781.1 or ODQ73523.1 or ODQ71719.1 or ODQ71781.1 or ODQ73523.1 or ODQ71719.1 or ODQ71781.1 or ODQ73523.1. Included by getModelFromHomology
- H2O + L-cystathionine → 2-oxobutanoate + ammonium + L-cysteine in the cytoplasm. cystathionine g-lyase (EC 4.4.1.1), encoded by ODQ69215.1 or ODQ69215.1 or ODQ70612.1 or ODQ72613.1. Included by getModelFromHomology
- L-cysteine + O-acetyl-L-homoserine → acetate + H+ + L-cystathionine in the cytoplasm. cystathionine gamma-synthase (EC 2.5.1.48), encoded by ODQ73735.1. Included by getModelFromHomology
- L-cysteine + O-succinyl-L-homoserine ⇌ H+ + L-cystathionine + succinate in the cytoplasm. O-succinylhomoserine lyase (L-cysteine) (EC 4.4.1.1), encoded by ODQ73735.1 or ODQ69215.1 or ODQ69215.1 or ODQ70612.1 or ODQ72613.1. Included by getModelFromHomology
- L-serine → ammonium + pyruvate in the cytoplasm. L-serine deaminase (EC 4.3.1.17, 4.3.1.19), encoded by ODQ69765.1 or ODQ72615.1. Included by getModelFromHomology
- H2O + L-histidinol phosphate → L-histidinol + phosphate in the cytoplasm. histidinol-phosphatase (EC 3.1.3.15), encoded by ODQ76663.1. Included by getModelFromHomology
- H2O + L-histidinol + 2 NAD → 3 H+ + L-histidine + 2 NADH in the cytoplasm. histidinol dehydrogenase (EC 1.1.1.23, 3.5.4.19, 3.6.1.31), encoded by ODQ72100.1. Included by getModelFromHomology
- glyceraldehyde 3-phosphate + sedoheptulose 7-phosphate ⇌ D-erythrose 4-phosphate + D-fructose 6-phosphate in the cytoplasm. transaldolase (EC 2.2.1.2), encoded by ODQ75171.1. Included by getModelFromHomology
- D-erythrose 4-phosphate + D-xylulose 5-phosphate ⇌ D-fructose 6-phosphate + glyceraldehyde 3-phosphate in the cytoplasm. transketolase 2 (EC 2.2.1.1), encoded by ODQ68735.1 or ODQ71803.1 or ODQ73908.1 or ODQ68735.1 or ODQ71803.1 or ODQ73908.1. Included by getModelFromHomology
- ATP + D-fructose 6-phosphate → ADP + D-fructose 1,6-bisphosphate + H+ in the cytoplasm. phosphofructokinase (EC 2.7.1.11), encoded by ODQ68926.1. Included by getModelFromHomology
- glyceraldehyde 3-phosphate + NAD + phosphate ⇌ 1,3-bisphospho-D-glycerate + H+ + NADH in the cytoplasm. glyceraldehyde-3-phosphate dehydrogenase (EC 1.2.1.12), encoded by ODQ75822.1 or ODQ75822.1. Included by getModelFromHomology
- 1,3-bisphospho-D-glycerate + ADP ⇌ 3-phosphonato-D-glycerate(3-) + ATP in the cytoplasm. phosphoglycerate kinase (EC 2.7.2.3), encoded by ODQ69690.1. Included by getModelFromHomology
- 3-phosphonato-D-glycerate(3-) + NAD → 3-phospho-hydroxypyruvate + H+ + NADH in the cytoplasm. phosphoglycerate dehydrogenase (EC 1.1.1.399, 1.1.1.95), encoded by ODQ74214.1 or ODQ70964.1 or ODQ76077.1. Included by getModelFromHomology
- D-xylulose 5-phosphate + ribose-5-phosphate ⇌ glyceraldehyde 3-phosphate + sedoheptulose 7-phosphate in the cytoplasm. transketolase 1 (EC 2.2.1.1), encoded by ODQ68735.1 or ODQ71803.1 or ODQ73908.1 or ODQ68735.1 or ODQ71803.1 or ODQ73908.1. Included by getModelFromHomology
- dihydroxyacetone phosphate ⇌ glyceraldehyde 3-phosphate in the cytoplasm. triose-phosphate isomerase (EC 5.3.1.1), encoded by ODQ69158.1 or ODQ69323.1. Included by getModelFromHomology
- ATP + sedoheptulose 7-phosphate → ADP + H+ + sedoheptulose 1,7-bisphosphate in the cytoplasm. phosphofructokinase (s7p) (EC 2.7.1.11), encoded by ODQ68926.1. Included by getModelFromHomology
- sedoheptulose 1,7-bisphosphate → phosphate + sedoheptulose 7-phosphate in the cytoplasm. sedoheptulose bisphosphatase (EC 3.1.3.37), encoded by ODQ74911.1. Included by getModelFromHomology
- 5-[(5-phospho-1-deoxy-D-ribulos-1-ylamino)methylideneamino]-1-(5-phospho-D-ribosyl)imidazole-4-carboxamide [cytoplasm] + L-glutamine → AICAR + D-erythro-1-(imidazol-4-yl)glycerol 3-phosphate + H+ + L-glutamate in the cytoplasm. Imidazole-glycerol-3-phosphate synthase (EC 2.4.2.-, 4.1.3.-), encoded by ODQ74190.1. Included by getModelFromHomology
- D-erythro-1-(imidazol-4-yl)glycerol 3-phosphate → 3-(imidazol-4-yl)-2-oxopropyl dihydrogen phosphate + H2O in the cytoplasm. imidazoleglycerol-phosphate dehydratase (EC 4.2.1.19), encoded by ODQ75453.1. Included by getModelFromHomology
- 4-(phosphonooxy)-L-threonine + H2O → 4-hydroxy-L-threonine + phosphate in the cytoplasm. 4-hydroxy-L-threonine synthase (EC 4.2.3.1), encoded by ODQ70948.1. Included by getModelFromHomology
- ATP + L-aspartate → 4-phospho-L-aspartate + ADP in the cytoplasm. aspartate kinase (EC 2.7.2.4), encoded by ODQ76338.1. Included by getModelFromHomology
- 4-phospho-L-aspartate + H+ + NADPH → L-aspartate 4-semialdehyde + NADP(+) + phosphate in the cytoplasm. aspartate-semialdehyde dehydrogenase (EC 1.2.1.11), encoded by ODQ72485.1. Included by getModelFromHomology
- H+ + L-aspartate 4-semialdehyde + NADH → L-homoserine + NAD in the cytoplasm. homoserine dehydrogenase (NADH) (EC 1.1.1.3), encoded by ODQ73084.1. Included by getModelFromHomology
- ATP + L-homoserine → ADP + H+ + O-phospho-L-homoserine in the cytoplasm. homoserine kinase (EC 2.7.1.39), encoded by ODQ72588.1. Included by getModelFromHomology
- H2O + O-phospho-L-homoserine → L-threonine + phosphate in the cytoplasm. threonine synthase (EC 4.2.3.1), encoded by ODQ70948.1. Included by getModelFromHomology
- L-threonine → 2-oxobutanoate + ammonium in the cytoplasm. L-threonine deaminase (EC 4.3.1.17, 4.3.1.19), encoded by ODQ69765.1 or ODQ72615.1. Included by getModelFromHomology
- L-threonine → acetaldehyde + L-glycine in the cytoplasm. threonine aldolase (EC 4.1.2.48), encoded by ODQ76686.1 or ODQ76686.1. Included by getModelFromHomology
- H+ + L-aspartate 4-semialdehyde + NADPH → L-homoserine + NADP(+) in the cytoplasm. homoserine dehydrogenase (NADP) (EC 1.1.1.3), encoded by ODQ73084.1. Included by getModelFromHomology
- acetyl-CoA + H2O + oxaloacetate → citrate + CoA + H+ in the mitochondrion. citrate synthase (EC 2.3.3.1), encoded by ODQ74140.1 or ODQ76391.1. Included by getModelFromHomology
- citrate ⇌ cis-aconitate + H2O in the mitochondrion. citrate to cis-aconitate(3-) (EC 4.2.1.3), encoded by ODQ71902.1 or ODQ72528.1 or ODQ71902.1 or ODQ72528.1. Included by getModelFromHomology
- cis-aconitate + H2O ⇌ isocitrate in the mitochondrion. cis-aconitate(3-) to isocitrate (EC 4.2.1.3), encoded by ODQ71902.1 or ODQ72528.1 or ODQ71902.1 or ODQ72528.1. Included by getModelFromHomology
- isocitrate + NAD → 2-oxoglutarate + CO2 + NADH in the mitochondrion. isocitrate dehydrogenase (NAD+) (EC 1.1.1.41), encoded by ODQ68909.1 or ODQ71761.1 or ODQ73490.1 or ODQ68909.1 or ODQ71761.1 or ODQ73490.1. Included by getModelFromHomology
- citrate ⇌ cis-aconitate + H2O in the cytoplasm. citrate to cis-aconitate(3-), cytoplasmic (EC 4.2.1.3), encoded by ODQ71902.1 or ODQ72528.1 or ODQ71902.1 or ODQ72528.1. Included by getModelFromHomology
- cis-aconitate + H2O ⇌ isocitrate in the cytoplasm. cis-aconitate(3-) to isocitrate (EC 4.2.1.3), encoded by ODQ71902.1 or ODQ72528.1 or ODQ71902.1 or ODQ72528.1. Included by getModelFromHomology
- hydrogen sulfide + O-acetyl-L-serine → acetate + H+ + L-cysteine in the cytoplasm. cysteine synthase (EC 2.5.1.47, 2.5.1.49), encoded by ODQ74956.1. Included by getModelFromHomology
- 2-phospho-D-glyceric acid ⇌ H2O + phosphoenolpyruvate in the cytoplasm. enolase (EC 4.2.1.11), encoded by ODQ74427.1. Included by getModelFromHomology
- ADP + H+ + phosphoenolpyruvate → ATP + pyruvate in the cytoplasm. pyruvate kinase (EC 2.7.1.40), encoded by ODQ76269.1. Included by getModelFromHomology
- L-serine + THF ⇌ 5,10-methylenetetrahydrofolate + H2O + L-glycine in the mitochondrion. glycine hydroxymethyltransferase (EC 2.1.2.1), encoded by ODQ74139.1. Included by getModelFromHomology
- 2-oxoglutarate + acetyl-CoA + H2O → CoA + H+ + homocitrate in the nucleus. homocitrate synthase (EC 2.3.3.14), encoded by ODQ74531.1. Included by getModelFromHomology
- isocitrate + NADP(+) → 2-oxoglutarate + CO2 + NADPH in the peroxisome. isocitrate dehydrogenase (NADP+), peroxisomal (EC 1.1.1.42), encoded by ODQ71238.1. Included by getModelFromHomology
- 2-oxoglutarate + L-aspartate ⇌ L-glutamate + oxaloacetate in the peroxisome. aspartate transaminase (EC 2.6.1.1), encoded by ODQ71164.1 or ODQ72051.1. Included by getModelFromHomology
- 3-(4-hydroxyphenyl)pyruvate + L-glutamate → 2-oxoglutarate + L-tyrosine in the peroxisome. tyrosine transaminase (EC 2.6.1.1), encoded by ODQ71164.1 or ODQ72051.1. Included by getModelFromHomology
- 2-oxoglutarate + erythro-4-hydroxy-L-glutamic acid → 4-hydroxy-2-oxoglutarate + L-glutamate in the peroxisome. L-erythro-4-hydroxyglutamate:2-oxoglutarate aminotransferase (EC 2.6.1.1), encoded by ODQ71164.1 or ODQ72051.1. Included by getModelFromHomology
- acetyl-CoA + H2O + oxaloacetate → citrate + CoA + H+ in the peroxisome. citrate synthase, peroxisomal (EC 2.3.3.16), encoded by ODQ75459.1. Included by getModelFromHomology
- L-allothreonine → acetaldehyde + L-glycine in the cytoplasm. L-allo-threonine aldolase (EC 4.1.2.48), encoded by ODQ76686.1 or ODQ76686.1. Included by getModelFromHomology
- 1-pyrroline-3-hydroxy-5-carboxylic acid + 2 H+ + NADPH → L-proline + NADP(+) in the cytoplasm. L-hydroxyproline reductase (NADP) (EC 1.5.1.2), encoded by ODQ73825.1. Included by getModelFromHomology
- L-threonine → 2-oxobutanoate + ammonium in the mitochondrion. L-threonine deaminase (EC 4.3.1.19), encoded by ODQ69765.1. Included by getModelFromHomology
- methanethiol + O-acetyl-L-homoserine → acetate + H+ + L-methionine in the cytoplasm. O-acetylhomoserine (thiol)-lyase (EC 2.5.1.47, 2.5.1.49), encoded by ODQ74956.1. Included by getModelFromHomology
- hydrogen sulfide + O-acetyl-L-homoserine → acetate + H+ + L-homocysteine in the cytoplasm. O-acetylhomoserine (thiol)-lyase (EC 2.5.1.47, 2.5.1.49), encoded by ODQ74956.1. Included by getModelFromHomology
- 1-pyrroline-5-carboxylate + 2 H+ + NADPH → L-proline + NADP(+) in the cytoplasm. pyrroline-5-carboxylate reductase (EC 1.5.1.2), encoded by ODQ73825.1. Included by getModelFromHomology
- D-ribulose 5-phosphate ⇌ ribose-5-phosphate in the cytoplasm. ribose-5-phosphate isomerase (EC 5.3.1.6), encoded by ODQ74236.1. Included by getModelFromHomology
- ATP + ribose-5-phosphate → AMP + H+ + PRPP in the cytoplasm. phosphoribosylpyrophosphate synthetase (EC 2.7.6.1), encoded by ODQ70135.1 or ODQ71930.1 or ODQ76129.1 or ODQ71930.1 or ODQ76129.1. Included by getModelFromHomology
- ATP + PRPP → 5-phosphoribosyl-ATP + diphosphate in the cytoplasm. ATP phosphoribosyltransferase (EC 2.4.2.17), encoded by ODQ73003.1. Included by getModelFromHomology
- 5-phosphoribosyl-ATP + H2O → 1-(5-phosphoribosyl)-5'-AMP + diphosphate + H+ in the cytoplasm. phosphoribosyl-ATP pyrophosphatase (EC 1.1.1.23, 3.5.4.19, 3.6.1.31), encoded by ODQ72100.1. Included by getModelFromHomology
- 1-(5-phosphoribosyl)-5'-AMP + H2O → 1-(5-phospho-D-ribosyl)-5-[(5-phospho-D-ribosylamino)methylideneamino]imidazole-4-carboxamide [cytoplasm] in the cytoplasm. phosphoribosyl-AMP cyclohydrolase (EC 1.1.1.23, 3.5.4.19, 3.6.1.31), encoded by ODQ72100.1. Included by getModelFromHomology
- 1-(5-phospho-D-ribosyl)-5-[(5-phospho-D-ribosylamino)methylideneamino]imidazole-4-carboxamide [cytoplasm] → 5-[(5-phospho-1-deoxy-D-ribulos-1-ylamino)methylideneamino]-1-(5-phospho-D-ribosyl)imidazole-4-carboxamide [cytoplasm] in the cytoplasm. 1-(5-phosphoribosyl)-5-[(5-phosphoribosylamino)methylideneamino)imidazole-4-carboxamide isomerase (EC 5.3.1.16), encoded by ODQ74157.1. Included by getModelFromHomology
- D-ribulose 5-phosphate ⇌ D-xylulose 5-phosphate in the cytoplasm. ribulose 5-phosphate 3-epimerase (EC 5.1.3.1), encoded by ODQ69509.1. Included by getModelFromHomology
- raffinose → D-fructose + melibiose in the extracellular. raffinose invertase (EC 5.3.1.16), encoded by ODQ74157.1. Included by getModelFromHomology
- H2O + L-arginine → ornithine + urea in the cytoplasm. arginase (EC 3.5.3.1), encoded by ODQ70163.1. Included by getModelFromHomology
- carbamoyl phosphate + ornithine → H+ + L-citrulline + phosphate in the cytoplasm. ornithine carbamoyltransferase (EC 2.1.3.3), encoded by ODQ74895.1. Included by getModelFromHomology
- ATP + L-aspartate + L-citrulline ⇌ (N(omega)-L-arginino)succinic acid + AMP + diphosphate + H+ in the cytoplasm. argininosuccinate synthase (EC 6.3.4.5), encoded by ODQ72463.1. Included by getModelFromHomology
- (N(omega)-L-arginino)succinic acid ⇌ fumarate + L-arginine in the cytoplasm. argininosuccinate lyase (EC 4.3.2.1), encoded by ODQ76738.1. Included by getModelFromHomology

Genes: ODQ74157.1, ODQ72120.1, ODQ76162.1, ODQ72953.1, ODQ72126.1, ODQ75752.1, ODQ71108.1, ODQ71171.1, ODQ72629.1, ODQ74140.1, ODQ76391.1, ODQ72828.1, ODQ75243.1, ODQ75844.1, ODQ68909.1, ODQ74100.1, ODQ70948.1, ODQ72541.1, ODQ74361.1, ODQ69693.1, ODQ75857.1, ODQ71165.1, ODQ72190.1, ODQ75118.1, ODQ75129.1, ODQ70163.1, ODQ76738.1, ODQ72463.1, ODQ76338.1, ODQ71164.1, ODQ72051.1, ODQ72485.1, ODQ73003.1, ODQ76639.1, ODQ72579.1, ODQ71902.1, ODQ72528.1, ODQ75459.1, ODQ69215.1, ODQ70612.1, ODQ72613.1, ODQ72517.1, ODQ73735.1, ODQ74956.1, ODQ72705.1, ODQ69780.1, ODQ74427.1, ODQ73694.1, ODQ72409.1, ODQ75834.1, ODQ74363.1, ODQ75822.1, ODQ74139.1, ODQ72100.1, ODQ76663.1, ODQ76348.1, ODQ74531.1, ODQ71761.1, ODQ71778.1, ODQ73084.1, ODQ72588.1, ODQ74190.1, ODQ75453.1, ODQ73490.1, ODQ71238.1, ODQ72596.1, ODQ76686.1, ODQ73825.1, ODQ69765.1, ODQ72615.1, ODQ71676.1, ODQ73102.1, ODQ74895.1, ODQ70471.1, ODQ70511.1, ODQ68926.1, ODQ74214.1, ODQ70964.1, ODQ76077.1, ODQ69690.1, ODQ70135.1, ODQ71930.1, ODQ76129.1, ODQ70510.1, ODQ72644.1, ODQ72647.1, ODQ72774.1, ODQ71719.1, ODQ71781.1, ODQ73523.1, ODQ76269.1, ODQ74236.1, ODQ69509.1, ODQ71335.1, ODQ73895.1, ODQ74455.1, ODQ76371.1, ODQ75171.1, ODQ68735.1, ODQ71803.1, ODQ73908.1, ODQ69158.1, ODQ69323.1, ODQ71279.1, ODQ74911.1